Tyrosine, Tryptophan, and Phenylalanine Metabolism in an organism or community that the file does not name
Subsystem of GCF_000024405.1 (allons42/eBiota), a genome-scale metabolic model of an organism or community that the file does not name. It holds 20 reactions and 17 genes.
The model file names no subsystems; reactions are grouped by the subsystem or pathway that their identifiers have in BiGG, VMH, KEGG or MetaCyc, so a group may be only a fragment of its pathway.

1. 3-deoxy-D-arabino-heptulosonate 7-phosphate synthetase (DDPA), EC 2.5.1.54
   D-Erythrose 4-phosphate + H2O + Phosphoenolpyruvate => 2-Dehydro-3-deoxy-D-arabino-heptonate 7-phosphate + Phosphate  (cytosol)
   Genes: WP_012861874.1

2. 3-dehydroquinate synthase (DHQS), EC 4.2.3.4
   2-Dehydro-3-deoxy-D-arabino-heptonate 7-phosphate => 3-Dehydroquinate + Phosphate  (cytosol)
   Genes: WP_012861871.1

3. 3-dehydroquinate dehydratase, irreversible (DHQTi), EC 4.2.1.10
   3-Dehydroquinate => 3-Dehydroshikimate + H2O  (cytosol)
   Genes: WP_012861814.1

4. Shikimate dehydrogenase (SHK3Dr), EC 1.1.1.282
   3-Dehydroshikimate + H+ + NADPH <=> NADP+ + Shikimate  (cytosol)
   Genes: WP_012861820.1

5. Shikimate kinase (SHKK), EC 2.7.1.71
   ATP + Shikimate => ADP + H+ + Shikimate 5-phosphate  (cytosol)
   Genes: WP_012861815.1

6. 3-phosphoshikimate 1-carboxyvinyltransferase (PSCVT), EC 2.5.1.19
   Phosphoenolpyruvate + Shikimate 5-phosphate <=> 5-O-(1-Carboxyvinyl)-3-phosphoshikimate + Phosphate  (cytosol)
   Genes: WP_012861870.1

7. Chorismate synthase (CHORS), EC 4.2.3.5
   5-O-(1-Carboxyvinyl)-3-phosphoshikimate => Chorismate + Phosphate  (cytosol)
   Genes: WP_012861867.1

8. Anthranilate synthase (ANS), EC 4.1.3.27
   Chorismate + L-Glutamine => Anthranilate + L-Glutamate + H+ + Pyruvate  (cytosol)
   Genes: WP_012862722.1 or WP_012862725.1

9. Anthranilate phosphoribosyltransferase (ANPRT), EC 2.4.2.18
   Anthranilate + 5-Phospho-alpha-D-ribose 1-diphosphate => Diphosphate + N-(5-Phospho-D-ribosyl)anthranilate  (cytosol)
   Genes: WP_012862722.1

10. Phosphoribosylanthranilate isomerase (irreversible) (PRAIi), EC 5.3.1.24
   N-(5-Phospho-D-ribosyl)anthranilate => 1-(2-Carboxyphenylamino)-1-deoxy-D-ribulose 5-phosphate  (cytosol)
   Genes: WP_211205104.1

11. Indole-3-glycerol-phosphate synthase (IGPS), EC 4.1.1.48
   1-(2-Carboxyphenylamino)-1-deoxy-D-ribulose 5-phosphate + H+ => C'-(3-Indolyl)-glycerol 3-phosphate + CO2 + H2O  (cytosol)
   Genes: WP_012862725.1 or WP_211205104.1

12. Tryptophan synthase (indoleglycerol phosphate) (TRPS1), EC 4.2.1.20
   C'-(3-Indolyl)-glycerol 3-phosphate + L-Serine => Glyceraldehyde 3-phosphate + H2O + L-Tryptophan  (cytosol)
   Genes: WP_012862727.1 or (WP_012862727.1 and WP_012862728.1)

13. Tryptophan synthase (indoleglycerol phosphate) (TRPS3), EC 4.2.1.20
   C'-(3-Indolyl)-glycerol 3-phosphate => Glyceraldehyde 3-phosphate + Indole  (cytosol)
   Genes: WP_012862728.1

14. Tryptophan synthase (indole) (TRPS2), EC 4.2.1.20
   Indole + L-Serine => H2O + L-Tryptophan  (cytosol)
   Genes: WP_012862727.1

15. Phenylalanine transaminase (PHETA1), EC 2.6.1.9
   2-Oxoglutarate + L-Phenylalanine <=> L-Glutamate + Phenylpyruvate  (cytosol)
   Genes: WP_012859600.1 or WP_012861626.1 or WP_012862799.1

16. Tyrosine transaminase (TYRTA), EC 2.6.1.1, 2.6.1.5, 2.6.1.57
   2-Oxoglutarate + L-Tyrosine <=> 3-(4-Hydroxyphenyl)pyruvate + L-Glutamate  (cytosol)
   Genes: WP_012859600.1 or WP_012861626.1 or WP_012862799.1

17. Indolepyruvate ferredoxin oxidoreductase (hydroxyphenylpyvurate) (IOR3b)
   3-(4-Hydroxyphenyl)pyruvate + CoA + Ferredoxin (oxidized form 4:2) <=> CO2 + H+ + 4 Hydroxyphenylacetyl CoA C29H42N7O18P3S + Ferredoxin (reduced form 4:2)  (cytosol)

18. Chorismate mutase (CHORM), EC 5.4.99.5
   Chorismate => Prephenate  (cytosol)
   Genes: WP_012861822.1 or WP_012861874.1

19. Prephenate dehydrogenase (PPND), EC 1.3.1.12
   NAD+ + Prephenate => 3-(4-Hydroxyphenyl)pyruvate + CO2 + NADH  (cytosol)
   Genes: WP_012861873.1

20. Prephenate dehydratase (PPNDH), EC 4.2.1.91
   H+ + Prephenate => CO2 + H2O + Phenylpyruvate  (cytosol)
   Genes: WP_012861822.1

Genes: WP_012862722.1, WP_012862725.1, WP_012861822.1, WP_012861874.1, WP_012861867.1, WP_012861871.1, WP_012861814.1, WP_211205104.1, WP_012859600.1, WP_012861626.1, WP_012862799.1, WP_012861873.1, WP_012861870.1, WP_012861820.1, WP_012861815.1, WP_012862727.1, WP_012862728.1